One subsystem of Generated by homology with MetaCyc database (JunGeng/Microbiota-D3), a genome-scale metabolic model of Streptococcus constellatus subsp. constellatus: 4 reactions and 4 genes.

1. isopentenyl-diphosphate Delta-isomerase;isopentenyl-diphosphate delta-isomerase;isopentenyl diphosphate isomerase;isopentenyl pyrophosphate isomerase;IPP isomerase, EC 5.3.3.2
   isopentenyl diphosphate <=> dimethylallyl diphosphate  (system)
   Genes: fni

2. acetyl-CoA C-acetyltransferase;acetoacetyl-CoA thiolase;acetyl-CoA acetyltransferase;acetoacetyl-CoA beta-ketothiolase, EC 2.3.1.9
   2 acetyl-CoA <=> acetoacetyl-CoA + coenzyme A  (system)
   Genes: I6J13_RS02125 or I6J13_RS08145

3. hydroxymethylglutaryl CoA synthase;hydroxymethylglutaryl-CoA synthase;hydroxymethyl glutaryl-CoA synthase, EC 2.3.3.10
   acetoacetyl-CoA + acetyl-CoA + H2O <=> (S)-3-hydroxy-3-methylglutaryl-CoA + coenzyme A + H+  (system)
   Genes: I6J13_RS08150

4. 3-hydroxy-3-methylglutaryl-CoA reductase;3-hydroxy-3-methylglutaryl coenzyme A reductase;3-hydroxy-3-methylglutaryl-coenzyme A reductase;hydroxymethylglutaryl-CoA reductase;3-hydroxy-3methylglutary-CoA reductase, EC 1.1.1.34
   coenzyme A + (R)-mevalonate + 2 NADP+ <=> (S)-3-hydroxy-3-methylglutaryl-CoA + 2 NADPH + 2 H+  (system)
   Genes: I6J13_RS08145

Genes: fni, I6J13_RS08150, I6J13_RS02125, I6J13_RS08145

Subsystem: mevalonate pathway III (archaea)